Lactobacillus plantarum strain B21 (Tjmoutinho/Lactobacillus): Histidine metabolism
Organism: Lactiplantibacillus plantarum
14 reactions and 14 genes.
The model file names no subsystems; reactions are grouped by the subsystem or pathway that their identifiers have in BiGG, VMH, KEGG or MetaCyc, so a group may be only a fragment of its pathway.

1. 5-Amino-2-oxopentanoate:2-oxoglutarate aminotransferase (rxn02320_c), EC 2.6.1.9
   2-Oxoglutarate + L-histidinol-phosphate <-> L-Glutamate + imidazole acetol-phosphate  (cytosol)
   Genes: 1590_._144_._peg_._2236

2. N-Formimino-L-glutamate formiminohydrolase (rxn01639_c), EC 3.5.3.8
   L-Glutamate + Formamide -> H2O + N-Formimino-L-glutamate  (cytosol)
   Genes: 1590_._144_._peg_._2368

3. 5-Formiminotetrahydrofolate:L-glutamate N-formiminotransferase (rxn01641_c), EC 2.1.2.5
   L-Glutamate + 5-Formiminotetrahydrofolate <-> Tetrahydrofolate + N-Formimino-L-glutamate  (cytosol)
   Genes: 1590_._144_._peg_._1390

4. 1-(5-phospho-D-ribosyl)-ATP:diphosphate phospho-alpha-D-ribosyl-transferase (rxn00789_c), EC 2.4.2.17
   ATP + PRPP -> PPi + H+ + Phosphoribosyl-ATP  (cytosol)
   Genes: 1590_._144_._peg_._2245

5. Phosphoribosyl-ATP pyrophosphohydrolase (rxn02834_c), EC 3.6.1.31
   H2O + Phosphoribosyl-ATP -> PPi + 2 H+ + Phosphoribosyl-AMP  (cytosol)
   Genes: 1590_._144_._peg_._2237 and 1590_._144_._peg_._2238

6. 1-(5-phospho-D-ribosyl)-AMP 1,6-hydrolase (rxn02835_c), EC 3.5.4.19
   H2O + Phosphoribosyl-AMP <-> phosphoribosylformiminoaicar-phosphate  (cytosol)
   Genes: 1590_._144_._peg_._2237 and 1590_._144_._peg_._2238

7. N-(5'-Phospho-D-ribosylformimino)-5-amino-1- (5''-phospho-D-ribosyl)-4-imidazolecarboxamide ketol-isomerase (rxn03175_c), EC 5.3.1.16
   H+ + phosphoribosylformiminoaicar-phosphate <-> phosphoribulosylformimino-AICAR-phosphate  (cytosol)
   Genes: 1590_._144_._peg_._2240

8. Imidazole-glycerol-3-phosphate synthase (rxn03135_c), EC 2.4.2.-, 4.1.3.-, 4.3.2.10
   L-Glutamine + phosphoribulosylformimino-AICAR-phosphate -> L-Glutamate + 2 H+ + D-erythro-imidazol-glycerol-phosphate + AICAR  (cytosol)
   Genes: 1590_._144_._peg_._2239

9. D-erythro-1-(Imidazol-4-yl)glycerol 3-phosphate hydro-lyase (rxn02473_c), EC 4.2.1.19
   D-erythro-imidazol-glycerol-phosphate -> H2O + imidazole acetol-phosphate  (cytosol)
   Genes: 1590_._144_._peg_._2242 or 1590_._144_._peg_._228

10. L-Histidinol-phosphate phosphohydrolase (rxn02160_c), EC 3.1.3.15
   H2O + L-histidinol-phosphate -> Phosphate + L-Histidinol  (cytosol)
   Genes: 1590_._144_._peg_._2246

11. L-Histidinol:NAD+ oxidoreductase (rxn02159_c), EC 1.1.1.23
   NAD + L-Histidinol <-> NADH + H+ + L-Histidinal  (cytosol)
   Genes: 1590_._144_._peg_._2243 or 1590_._144_._peg_._2243

12. L-Histidinal:NAD+ oxidoreductase (rxn00863_c), EC 1.1.1.23
   H2O + NAD + L-Histidinal -> NADH + 2 H+ + L-Histidine  (cytosol)
   Genes: 1590_._144_._peg_._2243 or 1590_._144_._peg_._2243

13. beta-Alanyl-N(pai)-methyl-L-histidine hydrolase (rxn02353_c), EC 3.4.13.20, 3.4.13.5
   H2O + Anserine <-> beta-Alanine + 1-Methylhistidine  (cytosol)
   Genes: 1590_._144_._peg_._1991

14. N-Formyl-L-aspartate amidohydrolase (rxn00376_c), EC 3.5.1.15, 3.5.1.8
   H2O + N-Formyl-L-aspartate <-> L-Aspartate + Formate  (cytosol)
   Genes: 1590_._144_._peg_._2285